S16_minglc_871_04-11-2021 (andreas-wagner-uzh/community-assembly-2022): Fructose and mannose metabolism
Organism: an organism or community that the file does not name
4 reactions.
The model file names no subsystems; reactions are grouped by the subsystem or pathway that their identifiers have in BiGG, VMH, KEGG or MetaCyc, so a group may be only a fragment of its pathway.

reaction | equation | compartment | EC | gene rule | PMID
L-rhamno-1,4-lactone lactonohydrolase | H2O + L-Rhamno-1,4-lactone <=> L-Rhamnonate | cytosol | - | - | -
alpha-D-Glucose aldose-ketose-isomerase | ALPHA-D-GLUCOSE <=> fru | cytosol | - | - | -
D-sorbitol-6-phosphate:NAD 2-oxidoreductase | NAD + sbt6p <=> NADH + H+ + 6-O-phosphonato-beta-D-fructofuranose | cytosol | - | - | -
D-Mannitol-1-phosphate phosphohydrolase | H2O + mnl1p <=> Phosphate + mnl | cytosol | - | - | -